Reactions with no subsystem in an organism or community that the file does not name (part 16 of 49)
Subsystem of Mergem of draft translated to metanetx (mergem v1.1.0) (natJimenez/eukaryo_methods), a genome-scale metabolic model of an organism or community that the file does not name. It holds 3555 reactions and 4298 genes.

1434. Alpha-Methylacyl Coenzyme A Racemase (MNXR162508)
   2(S),6-Dimethyl-Heptanoyl Coenzyme A <=> 2(R),6-Dimethyl-Heptanoyl Coenzyme A  (mitochondrion)
   Genes: gp___ONE____ZERO____ZERO____SEVEN____FIVE____EIGHT____TWO____SEVEN____EIGHT__

1435. Acyl Coenzyme A Oxidase (MNXR162515)
   Cis-6-Dodecenoyl Coenzyme A + Oxygen => Trans,Cis-Lauro-2,6-Dienoyl Coenzyme A + Hydrogen Peroxide  (mitochondrion)
   Genes: gp___ONE____ZERO____ZERO____SIX____EIGHT____NINE____ONE____NINE____NINE__

1436. Enoyl Coenzyme A Hydratase (MNXR162458)
   Trans,Cis-Lauro-2,6-Dienoyl Coenzyme A + H2O <=> (3S)-3-Hydroxydodec-Cis-6-Enoyl Coenzyme A  (mitochondrion)
   Genes: gp___ONE____ZERO____ZERO____SEVEN____FIVE____FOUR____SIX____FIVE____FOUR__ or gp___ONE____ZERO____ZERO____SEVEN____FIVE____SEVEN____NINE____FOUR____SEVEN__ or gp___ONE____ZERO____ZERO____SEVEN____FIVE____FOUR____SIX____NINE____EIGHT__ or gp___ONE____ZERO____ZERO____SEVEN____FIVE____EIGHT____TWO____THREE____NINE__

1437. 3-Hydroxyacyl Coenzyme A Dehydrogenase (MNXR103517)
   NAD+ + (3S)-3-Hydroxydodec-Cis-6-Enoyl Coenzyme A <=> H+ + 3-Oxolaur-6-Cis-Enoyl Coenzyme A + NADH  (mitochondrion)
   Genes: gp___ONE____ZERO____THREE____ONE____SIX____ONE____ONE____ZERO____FOUR__ or gp___ONE____ZERO____ZERO____SEVEN____FIVE____FOUR____SIX____NINE____EIGHT__ or gp___ONE____ZERO____ZERO____SEVEN____SIX____ONE____FOUR____NINE____ONE__ or gp___ONE____ZERO____ZERO____SEVEN____FIVE____SEVEN____SIX____EIGHT____NINE__

1438. Dodecenoyl Coenzyme A Isomerase (MNXR189175~~)
   Cis,Cis-3,6-Dodecadienoyl Coenzyme A <=> Trans,Cis-Lauro-2,6-Dienoyl Coenzyme A  (mitochondrion)
   Genes: gp___ONE____ZERO____ZERO____SEVEN____SEVEN____FOUR____TWO____TWO____TWO__ or gp___ONE____ZERO____ZERO____SEVEN____SIX____THREE____FOUR____FIVE____SIX__ or gp___ONE____ZERO____ZERO____SEVEN____FIVE____FOUR____SIX____NINE____EIGHT__

1439. RE1518M (MNXR162457)
   Cis,Cis-Myristo-5,8-Dienoyl Coenzyme A + FAD <=> Trans-2-Cis,Cis-5,8-Tetradecatrienoyl Coenzyme A + FADH2  (mitochondrion)
   Genes: gp___ONE____ZERO____ZERO____SEVEN____FIVE____NINE____ZERO____TWO____SIX__ or gp___ONE____ZERO____ZERO____SIX____EIGHT____NINE____ONE____NINE____NINE__

1440. Enoyl Coenzyme A Hydratase (MNXR162459)
   Trans-2-Cis,Cis-5,8-Tetradecatrienoyl Coenzyme A + H2O <=> 3(S)-Hydroxy-5Z,8Z-Tetradecadienoyl Coenzyme A  (mitochondrion)
   Genes: gp___ONE____ZERO____ZERO____SEVEN____FIVE____FOUR____SIX____FIVE____FOUR__ or gp___ONE____ZERO____ZERO____SEVEN____FIVE____SEVEN____NINE____FOUR____SEVEN__ or gp___ONE____ZERO____ZERO____SEVEN____FIVE____FOUR____SIX____NINE____EIGHT__ or gp___ONE____ZERO____ZERO____SEVEN____FIVE____EIGHT____TWO____THREE____NINE__

1441. 3-Hydroxyacyl Coenzyme A Dehydrogenase (MNXR103516)
   3(S)-Hydroxy-5Z,8Z-Tetradecadienoyl Coenzyme A + NAD+ <=> 3-Oxo-Cis,Cis-5,8-Tetradecadienoyl Coenzyme A + NADH + H+  (mitochondrion)
   Genes: gp___ONE____ZERO____THREE____ONE____SIX____ONE____ONE____ZERO____FOUR__ or gp___ONE____ZERO____ZERO____SEVEN____FIVE____FOUR____SIX____NINE____EIGHT__ or gp___ONE____ZERO____ZERO____SEVEN____SIX____ONE____FOUR____NINE____ONE__ or gp___ONE____ZERO____ZERO____SEVEN____FIVE____SEVEN____SIX____EIGHT____NINE__

1442. Dodecenoyl Coenzyme A Isomerase (MNXR162480)
   Trans-2-Cis,Cis-5,8-Tetradecatrienoyl Coenzyme A <=> (3E,5Z,8Z)-Tetradecatrienoyl Coenzyme A  (mitochondrion)
   Genes: gp___ONE____ZERO____ZERO____SEVEN____SEVEN____FOUR____TWO____TWO____TWO__ or gp___ONE____ZERO____ZERO____SEVEN____SIX____THREE____FOUR____FIVE____SIX__ or gp___ONE____ZERO____ZERO____SEVEN____FIVE____FOUR____SIX____NINE____EIGHT__

1443. RE3000M (MNXR162481)
   (3E,5Z,8Z)-Tetradecatrienoyl Coenzyme A <=> Trans-2-Cis,Cis-4,8-Tetradecatrienoyl Coenzyme A  (mitochondrion)
   Genes: gp___ONE____ZERO____ZERO____SEVEN____SIX____EIGHT____ZERO____FIVE____FIVE__

1444. 2,4-Dienoyl Coenzyme A Reductase (NADPH) (MNXR162482)
   H+ + Trans-2-Cis,Cis-4,8-Tetradecatrienoyl Coenzyme A + NADPH <=> Trans-3-Cis-8-Tetradecadienoyl Coenzyme A + NADP+  (mitochondrion)
   Genes: gp___ONE____ZERO____ZERO____SEVEN____FIVE____THREE____ONE____TWO____EIGHT__

1445. Dodecenoyl Coenzyme A Isomerase (MNXR162483)
   Trans-2-Cis-8-Tetradecadienoyl Coenzyme A <=> Trans-3-Cis-8-Tetradecadienoyl Coenzyme A  (mitochondrion)
   Genes: gp___ONE____ZERO____ZERO____SEVEN____SEVEN____FOUR____TWO____TWO____TWO__ or gp___ONE____ZERO____ZERO____SEVEN____SIX____THREE____FOUR____FIVE____SIX__ or gp___ONE____ZERO____ZERO____SEVEN____FIVE____FOUR____SIX____NINE____EIGHT__

1446. Acyl Coenzyme A Oxidase (MNXR162479)
   Cis,Cis-Myristo-5,8-Dienoyl Coenzyme A + Oxygen => Trans-2-Cis,Cis-5,8-Tetradecatrienoyl Coenzyme A + Hydrogen Peroxide  (mitochondrion)
   Genes: gp___ONE____ZERO____ZERO____SIX____EIGHT____NINE____ONE____NINE____NINE__

1447. RE1517M (MNXR162456)
   FAD + Cis,Cis-Palmito-7,10-Dienoyl Coenzyme A <=> Trans,Cis,Cis-2,7,10-Hexadecatrienoyl Coenzyme A + FADH2  (mitochondrion)
   Genes: gp___ONE____ZERO____ZERO____SEVEN____FIVE____NINE____ZERO____TWO____SIX__ or gp___ONE____ZERO____ZERO____SIX____EIGHT____NINE____ONE____NINE____NINE__

1448. Enoyl Coenzyme A Hydratase (MNXR162460)
   Trans,Cis,Cis-2,7,10-Hexadecatrienoyl Coenzyme A + H2O <=> (3S)-3-Hydroxy-Cis,Cis-Palmito-7,10-Dienoyl Coenzyme A  (mitochondrion)
   Genes: gp___ONE____ZERO____ZERO____SEVEN____FIVE____FOUR____SIX____FIVE____FOUR__ or gp___ONE____ZERO____ZERO____SEVEN____FIVE____SEVEN____NINE____FOUR____SEVEN__ or gp___ONE____ZERO____ZERO____SEVEN____FIVE____FOUR____SIX____NINE____EIGHT__ or gp___ONE____ZERO____ZERO____SEVEN____FIVE____EIGHT____TWO____THREE____NINE__

1449. 3-Hydroxyacyl Coenzyme A Dehydrogenase (MNXR103515)
   (3S)-3-Hydroxy-Cis,Cis-Palmito-7,10-Dienoyl Coenzyme A + NAD+ <=> 3-Oxo-Cis,Cis-7,10-Hexadecadienoyl Coenzyme A + NADH + H+  (mitochondrion)
   Genes: gp___ONE____ZERO____THREE____ONE____SIX____ONE____ONE____ZERO____FOUR__ or gp___ONE____ZERO____ZERO____SEVEN____FIVE____FOUR____SIX____NINE____EIGHT__ or gp___ONE____ZERO____ZERO____SEVEN____SIX____ONE____FOUR____NINE____ONE__ or gp___ONE____ZERO____ZERO____SEVEN____FIVE____SEVEN____SIX____EIGHT____NINE__

1450. Dodecenoyl Coenzyme A Isomerase (MNXR162477)
   3Z,7Z,10Z-Hexadecatrienoyl Coenzyme A <=> Trans,Cis,Cis-2,7,10-Hexadecatrienoyl Coenzyme A  (mitochondrion)
   Genes: gp___ONE____ZERO____ZERO____SEVEN____SEVEN____FOUR____TWO____TWO____TWO__ or gp___ONE____ZERO____ZERO____SEVEN____SIX____THREE____FOUR____FIVE____SIX__ or gp___ONE____ZERO____ZERO____SEVEN____FIVE____FOUR____SIX____NINE____EIGHT__

1451. Malic enzyme  NAD   mitochondrial (MNXR101443~~)
   (S)-Malate + NAD+ => CO2 + NADH + Pyruvate  (mitochondrion)
   Genes: gp___ONE____ZERO____ZERO____SEVEN____SEVEN____ONE____THREE____ONE____ONE__

1452. Malic enzyme  NADP   mitochondrial (MNXR101443~~~~)
   (S)-Malate + NADP+ => CO2 + NADPH + Pyruvate  (mitochondrion)
   Genes: gp___ONE____ZERO____ZERO____SEVEN____SEVEN____ONE____THREE____ONE____ONE__ or gp___ONE____ZERO____ZERO____SEVEN____SIX____FOUR____FOUR____EIGHT____TWO__

1453. Isocitrate:NADP+ oxidoreductase (decarboxylating) Citrate cycle (TCA cycle) EC:1.1.1.42 (MNXR105340~)
   Isocitric Acid + NADP+ => Oxalosuccinate + NADPH + H+  (mitochondrion)
   Genes: gp___ONE____ZERO____ZERO____SEVEN____FIVE____EIGHT____NINE____FIVE____EIGHT__ or gp___ONE____ZERO____THREE____ONE____FIVE____EIGHT____FIVE____THREE____FIVE__

1454. Oxalosuccinate:NADP+ oxidoreductase (decarboxylating) Citrate cycle (TCA cycle) EC:1.1.1.42 (MNXR105305~)
   Oxalosuccinate + H+ => 2-Oxoglutarate + CO2  (mitochondrion)
   Genes: (gp___ONE____ZERO____ZERO____SEVEN____SEVEN____ONE____SIX____SIX____ONE__ and gp___ONE____ZERO____ZERO____SEVEN____FIVE____FOUR____FOUR____EIGHT____ZERO__ and gp___ONE____ZERO____ZERO____SEVEN____FIVE____ONE____SEVEN____FIVE____THREE__) or gp___ONE____ZERO____ZERO____SEVEN____FIVE____EIGHT____NINE____FIVE____EIGHT__ or gp___ONE____ZERO____THREE____ONE____FIVE____EIGHT____FIVE____THREE____FIVE__

1455. EC:1.1.1.42 (MNXR105341)
   Isocitric Acid + NAD+ <=> Oxalosuccinate + NADH + H+  (mitochondrion)
   Genes: (gp___ONE____ZERO____ZERO____SEVEN____SEVEN____ONE____SIX____SIX____ONE__ and gp___ONE____ZERO____ZERO____SEVEN____FIVE____FOUR____FOUR____EIGHT____ZERO__ and gp___ONE____ZERO____ZERO____SEVEN____FIVE____ONE____SEVEN____FIVE____THREE__) or gp___ONE____ZERO____ZERO____SEVEN____FIVE____EIGHT____NINE____FIVE____EIGHT__ or gp___ONE____ZERO____THREE____ONE____FIVE____EIGHT____FIVE____THREE____FIVE__

1456. Isocitrate hydro-lyase Citrate cycle (TCA cycle) / Glyoxylate and dicarboxylate metabolism EC:4.2.1.3 (MNXR95387)
   Isocitric Acid => H2O + Cis-Aconitate  (mitochondrion)
   Genes: gp___ONE____ZERO____ZERO____SEVEN____FIVE____NINE____TWO____ZERO____THREE__ or gp___ONE____ZERO____ZERO____SEVEN____SIX____SIX____ZERO____TWO____FOUR__

1457. Citrate hydro-lyase Citrate cycle (TCA cycle) / Glyoxylate and dicarboxylate metabolism EC:4.2.1.4 (MNXR105321)
   Citrate <=> H2O + Cis-Aconitate  (mitochondrion)
   Genes: gp___ONE____ZERO____ZERO____SEVEN____FIVE____NINE____TWO____ZERO____THREE__ or gp___ONE____ZERO____ZERO____SEVEN____SIX____SIX____ZERO____TWO____FOUR__

1458. Beta oxidation of long chain fatty acid (MNXR99262)
   CoA + Decanoyl Coenzyme A (N-C10:0 Coenzyme A) + FAD + H2O + NAD+ => Acetyl Coenzyme A + FADH2 + NADH + H+ + Octanoyl Coenzyme A (N-C8:0 Coenzyme A)  (mitochondrion)
   Genes: gp___ONE____ZERO____ZERO____SEVEN____FIVE____FOUR____SIX____FIVE____FOUR__ or gp___ONE____ZERO____ZERO____SEVEN____SIX____THREE____ONE____FIVE____NINE__ or gp___ONE____ZERO____ZERO____SEVEN____SIX____ONE____FOUR____NINE____ONE__ or gp___ONE____ZERO____ZERO____SEVEN____SIX____FIVE____EIGHT____TWO____NINE__

1459. Fatty Acid Beta Oxidation (C10->Ohc10), Mitochondrial (MNXR157322)
   Decanoyl Coenzyme A (N-C10:0 Coenzyme A) + FAD + H2O => (S)-3-Hydroxydecanoyl Coenzyme A + FADH2  (mitochondrion)
   Genes: gp___ONE____ZERO____ZERO____SEVEN____FIVE____FOUR____SIX____FIVE____FOUR__ or gp___ONE____ZERO____ZERO____SEVEN____SIX____THREE____ONE____FIVE____NINE__

1460. Acyl-CoA Oxidase (MNXR163365)
   Decanoyl Coenzyme A (N-C10:0 Coenzyme A) + Ubiquinone-10 => Trans-Dec-2-Enoyl Coenzyme A + Ubiquinol-10  (mitochondrion)
   Genes: gp___ONE____ZERO____ZERO____SEVEN____SIX____SEVEN____ZERO____SIX____ZERO__ or gp___ONE____ZERO____ZERO____SIX____EIGHT____NINE____ONE____NINE____NINE__

1461. Beta oxidation of 3-S-hydroxy-pravastatin-CoA to tetranor-CoA in hepatocytes, peroxisomes (MNXR153948)
   Oxygen + 3'-S-hydroxy-pravastatin-CoA + 2 NAD+ + 2 CoA + 2 H2O => 2 Acetyl Coenzyme A + 2 Hydrogen Peroxide + 2 NADH + 2 H+ + 3'-S-hydroxy-pravastatin-tetranor-CoA  (compartment x)
   Genes: gp___ONE____ZERO____ZERO____SIX____EIGHT____NINE____ONE____NINE____NINE__ or gp___ONE____ZERO____ZERO____SEVEN____FIVE____FOUR____SIX____NINE____EIGHT__ or gp___ONE____ZERO____THREE____ONE____SIX____ONE____ONE____ZERO____FOUR__ or (gp___ONE____ZERO____ZERO____SEVEN____FIVE____THREE____NINE____FOUR____THREE__ and gp___ONE____ZERO____ZERO____SEVEN____FIVE____FOUR____EIGHT____ONE____THREE__)

1462. Acetyl-CoA:acetyl-CoA C-acetyltransferase (MNXR190494~~)
   2 Acetyl Coenzyme A => CoA + Acetoacetyl Coenzyme A  (compartment x)
   Genes: gp___ONE____ZERO____THREE____ONE____SIX____THREE____THREE____SEVEN____ONE__ or gp___ONE____ZERO____ZERO____SEVEN____SIX____ZERO____ZERO____ZERO____ZERO__

1463. (S)-3-Hydroxybutanoyl-CoA:NAD oxidoreductase (MNXR100541~)
   Acetoacetyl Coenzyme A + NADH + H+ <=> (S)-3-Hydroxybutanoyl Coenzyme A + NAD+  (compartment x)
   Genes: gp___ONE____ZERO____ZERO____SEVEN____FIVE____FOUR____SIX____NINE____EIGHT__ or gp___ONE____ZERO____THREE____ONE____SIX____ONE____ONE____ZERO____FOUR__

1464. (S)-3-Hydroxybutanoyl-CoA hydro-lyase (MNXR97883~)
   (S)-3-Hydroxybutanoyl Coenzyme A <=> H2O + Crotonoyl Coenzyme A  (compartment x)
   Genes: gp___ONE____ZERO____ZERO____SEVEN____SIX____EIGHT____ZERO____FIVE____FIVE__ or gp___ONE____ZERO____ZERO____SEVEN____FIVE____FOUR____SIX____NINE____EIGHT__

1465. (S)-3-Hydroxy-3-methylglutaryl-CoA acetoacetyl-CoA-lyase (CoA-acetylating) Synthesis and degradation of ketone bodies / Valine, leucine and isoleucine degradation / Butanoate metabolism EC:2.3.3.10 (MNXR100660~~~)
   CoA + H+ + Hydroxymethylglutaryl Coenzyme A <=> Acetoacetyl Coenzyme A + Acetyl Coenzyme A + H2O  (compartment x)
   Genes: gp___ONE____ZERO____ZERO____SEVEN____SIX____TWO____TWO____THREE____FIVE__

1466. Carnitine O acetyltransferase  reverse direction  peroxisomal (MNXR96926~~~)
   Acetyl Coenzyme A + L-Carnitine <=> O-Acetylcarnitine + CoA  (compartment x)
   Genes: gp___ONE____ZERO____ZERO____SEVEN____SIX____TWO____ONE____NINE____EIGHT__

1467. Acetyl Coenzyme A C-Acyltransferase (MNXR162462~)
   CoA + 3-Oxolinoleoyl Coenzyme A <=> Cis,Cis-Palmito-7,10-Dienoyl Coenzyme A + Acetyl Coenzyme A  (compartment x)
   Genes: gp___ONE____ZERO____ZERO____SEVEN____FIVE____THREE____NINE____FOUR____THREE__ or gp___ONE____ZERO____ZERO____SEVEN____FIVE____FOUR____EIGHT____ONE____THREE__

1468. Acetyl Coenzyme A C-Acyltransferase (MNXR162463~)
   3-Oxo-Cis,Cis-7,10-Hexadecadienoyl Coenzyme A + CoA <=> Cis,Cis-Myristo-5,8-Dienoyl Coenzyme A + Acetyl Coenzyme A  (compartment x)
   Genes: gp___ONE____ZERO____ZERO____SEVEN____FIVE____THREE____NINE____FOUR____THREE__ or gp___ONE____ZERO____ZERO____SEVEN____FIVE____FOUR____EIGHT____ONE____THREE__

1469. Acetyl Coenzyme A C-Acyltransferase (MNXR162464~)
   CoA + 3-Oxo-Cis,Cis-5,8-Tetradecadienoyl Coenzyme A <=> Cis,Cis-3,6-Dodecadienoyl Coenzyme A + Acetyl Coenzyme A  (compartment x)
   Genes: gp___ONE____ZERO____ZERO____SEVEN____FIVE____THREE____NINE____FOUR____THREE__ or gp___ONE____ZERO____ZERO____SEVEN____FIVE____FOUR____EIGHT____ONE____THREE__

1470. Acetyl Coenzyme A C-Acyltransferase (MNXR162465~)
   3-Oxolaur-6-Cis-Enoyl Coenzyme A + CoA <=> Acetyl Coenzyme A + 4-Decenoyl Coenzyme A  (compartment x)
   Genes: gp___ONE____ZERO____ZERO____SEVEN____FIVE____THREE____NINE____FOUR____THREE__ or gp___ONE____ZERO____ZERO____SEVEN____FIVE____FOUR____EIGHT____ONE____THREE__

1471. Acetyl Coenzyme A C-Acyltransferase (MNXR158709)
   CoA + 3-Oxo-Dihomo-Gama-Linolenoyl Coenzyme A <=> Acetyl Coenzyme A + Gamma-Linolenoyl Coenzyme A  (compartment x)
   Genes: gp___ONE____ZERO____ZERO____SEVEN____FIVE____THREE____NINE____FOUR____THREE__ or gp___ONE____ZERO____ZERO____SEVEN____FIVE____FOUR____EIGHT____ONE____THREE__

1472. Beta oxidation of long chain fatty acid (MNXR99326~)
   5 CoA + 5 H2O + Gamma-Linolenoyl Coenzyme A + 5 NAD+ + 2 Oxygen => 5 Acetyl Coenzyme A + 2 Hydrogen Peroxide + 5 NADH + 5 H+ + Octanoyl Coenzyme A (N-C8:0 Coenzyme A)  (compartment x)
   Genes: (gp___ONE____ZERO____ZERO____SEVEN____FIVE____THREE____NINE____FOUR____THREE__ and gp___ONE____ZERO____ZERO____SEVEN____FIVE____FOUR____EIGHT____ONE____THREE__ and gp___ONE____ZERO____ZERO____SIX____EIGHT____NINE____ONE____NINE____NINE__ and gp___ONE____ZERO____THREE____ONE____SIX____ONE____ONE____ZERO____FOUR__) or (gp___ONE____ZERO____ZERO____SEVEN____FIVE____THREE____NINE____FOUR____THREE__ and gp___ONE____ZERO____ZERO____SEVEN____FIVE____FOUR____EIGHT____ONE____THREE__ and gp___ONE____ZERO____ZERO____SIX____EIGHT____NINE____ONE____NINE____NINE__ and gp___ONE____ZERO____ZERO____SEVEN____FIVE____FOUR____SIX____NINE____EIGHT__)

1473. Acetyl Coenzyme A C-Acyltransferase (MNXR158713)
   3-Oxo-6Z,9Z,12Z-Octadecatrienoyl Coenzyme A + CoA <=> 4Z,7Z,10Z-Hexadecatrienoyl Coenzyme A + Acetyl Coenzyme A  (compartment x)
   Genes: gp___ONE____ZERO____ZERO____SEVEN____FIVE____THREE____NINE____FOUR____THREE__ or gp___ONE____ZERO____ZERO____SEVEN____FIVE____FOUR____EIGHT____ONE____THREE__

1474. Acetyl Coenzyme A C-Acyltransferase (MNXR162493)
   3-Oxo-All-Cis-6,9,12,15,18-Tetracosapentaenoyl Coenzyme A + CoA + 2 H+ <=> Acetyl Coenzyme A + Adrenoyl Coenzyme A  (compartment x)
   Genes: gp___ONE____ZERO____ZERO____SEVEN____FIVE____THREE____NINE____FOUR____THREE__ or gp___ONE____ZERO____ZERO____SEVEN____FIVE____FOUR____EIGHT____ONE____THREE__

1475. Beta oxidation of long chain fatty acid (MNXR99350)
   CoA + Adrenoyl Coenzyme A + H2O + NAD+ + Oxygen => Acetyl Coenzyme A + Arachidonoyl Coenzyme A + Hydrogen Peroxide + NADH + H+  (compartment x)
   Genes: (gp___ONE____ZERO____ZERO____SEVEN____FIVE____THREE____NINE____FOUR____THREE__ and gp___ONE____ZERO____ZERO____SEVEN____FIVE____FOUR____EIGHT____ONE____THREE__ and gp___ONE____ZERO____ZERO____SIX____EIGHT____NINE____ONE____NINE____NINE__ and gp___ONE____ZERO____THREE____ONE____SIX____ONE____ONE____ZERO____FOUR__) or (gp___ONE____ZERO____ZERO____SEVEN____FIVE____THREE____NINE____FOUR____THREE__ and gp___ONE____ZERO____ZERO____SEVEN____FIVE____FOUR____EIGHT____ONE____THREE__ and gp___ONE____ZERO____ZERO____SIX____EIGHT____NINE____ONE____NINE____NINE__ and gp___ONE____ZERO____ZERO____SEVEN____FIVE____FOUR____SIX____NINE____EIGHT__)

1476. Acyl Coenzyme A Oxidase (MNXR162476~)
   Arachidonoyl Coenzyme A + Oxygen => 2-Trans-Cis,Cis,Cis,Cis-4,8,11,14-Eicosapentaenoyl Coenzyme A + Hydrogen Peroxide  (compartment x)
   Genes: gp___ONE____ZERO____ZERO____SEVEN____SIX____SEVEN____ZERO____SIX____ZERO__ or gp___ONE____ZERO____ZERO____SEVEN____SIX____SIX____ZERO____FOUR____THREE__ or gp___ONE____ZERO____ZERO____SIX____EIGHT____NINE____ONE____NINE____NINE__

1477. 2,4-Dienoyl Coenzyme A Reductase (NADPH) (MNXR158705)
   NADPH + H+ + 2-Trans-Cis,Cis,Cis,Cis-4,8,11,14-Eicosapentaenoyl Coenzyme A <=> Trans-3-Cis-8,11,14-Eicosatetraenoyl Coenzyme A + NADP+  (compartment x)
   Genes: gp___ONE____ZERO____ZERO____SEVEN____FIVE____NINE____THREE____TWO____THREE__

1478. Dodecenoyl Coenzyme A Isomerase (MNXR158706)
   Trans-2-Cis,Cis,Cis-8,11,14-Eicosatetraenoyl Coenzyme A <=> Trans-3-Cis-8,11,14-Eicosatetraenoyl Coenzyme A  (compartment x)
   Genes: gp___ONE____ZERO____ZERO____SEVEN____SIX____THREE____FOUR____FIVE____SIX__ or gp___ONE____ZERO____ZERO____SEVEN____FIVE____FOUR____SIX____NINE____EIGHT__

1479. Palmitoyl-CoA:L-carnitine O-palmitoyltransferase Fatty acid metabolism EC:2.3.1.21 (MNXR96400~~~)
   L-Carnitine + Arachidonoyl Coenzyme A => C20:4 Carnitine + CoA  (compartment x)
   Genes: gp___ONE____ZERO____ZERO____SEVEN____SIX____SIX____SEVEN____FIVE____SEVEN__ or gp___ONE____ZERO____ZERO____SEVEN____SIX____TWO____ONE____SIX____SIX__

1480. Acyl Coenzyme A Oxidase (MNXR158714)
   4Z,7Z,10Z-Hexadecatrienoyl Coenzyme A + Oxygen => 2E,4Z,7Z,10Z-Hexadecatetraenoyl Coenzyme A + Hydrogen Peroxide  (compartment x)
   Genes: gp___ONE____ZERO____ZERO____SEVEN____SIX____SEVEN____ZERO____SIX____ZERO__ or gp___ONE____ZERO____ZERO____SEVEN____SIX____SIX____ZERO____FOUR____THREE__ or gp___ONE____ZERO____ZERO____SIX____EIGHT____NINE____ONE____NINE____NINE__

1481. 2,4-Dienoyl Coenzyme A Reductase (NADPH) (MNXR158715)
   2E,4Z,7Z,10Z-Hexadecatetraenoyl Coenzyme A + NADPH + H+ <=> 3Z,7Z,10Z-Hexadecatrienoyl Coenzyme A + NADP+  (compartment x)
   Genes: gp___ONE____ZERO____ZERO____SEVEN____FIVE____NINE____THREE____TWO____THREE__

1482. Dodecenoyl Coenzyme A Isomerase (MNXR162477~)
   3Z,7Z,10Z-Hexadecatrienoyl Coenzyme A <=> Trans,Cis,Cis-2,7,10-Hexadecatrienoyl Coenzyme A  (compartment x)
   Genes: gp___ONE____ZERO____ZERO____SEVEN____SIX____THREE____FOUR____FIVE____SIX__ or gp___ONE____ZERO____ZERO____SEVEN____FIVE____FOUR____SIX____NINE____EIGHT__

1483. RE1517X (MNXR162456~)
   Cis,Cis-Palmito-7,10-Dienoyl Coenzyme A + FAD <=> Trans,Cis,Cis-2,7,10-Hexadecatrienoyl Coenzyme A + FADH2  (compartment x)
   Genes: gp___ONE____ZERO____ZERO____SIX____EIGHT____NINE____ONE____NINE____NINE__ or gp___ONE____ZERO____ZERO____SEVEN____SIX____SEVEN____ZERO____SIX____ZERO__

1484. Enoyl Coenzyme A Hydratase (MNXR162460~)
   Trans,Cis,Cis-2,7,10-Hexadecatrienoyl Coenzyme A + H2O <=> (3S)-3-Hydroxy-Cis,Cis-Palmito-7,10-Dienoyl Coenzyme A  (compartment x)
   Genes: gp___ONE____ZERO____ZERO____SEVEN____FIVE____FOUR____SIX____NINE____EIGHT__

1485. 3-Hydroxyacyl Coenzyme A Dehydrogenase (MNXR103515~)
   (3S)-3-Hydroxy-Cis,Cis-Palmito-7,10-Dienoyl Coenzyme A + NAD+ <=> 3-Oxo-Cis,Cis-7,10-Hexadecadienoyl Coenzyme A + NADH + H+  (compartment x)
   Genes: gp___ONE____ZERO____THREE____ONE____SIX____ONE____ONE____ZERO____FOUR__ or gp___ONE____ZERO____ZERO____SEVEN____FIVE____FOUR____SIX____NINE____EIGHT__

1486. Fatty Acid Beta Oxidation (C8->C6), Peroxisomal (MNXR157413)
   NAD+ + CoA + Oxygen + H2O + Octanoyl Coenzyme A (N-C8:0 Coenzyme A) => Acetyl Coenzyme A + Hydrogen Peroxide + Hexanoyl Coenzyme A (N-C6:0Coenzyme A) + H+ + NADH  (compartment x)
   Genes: gp___ONE____ZERO____ZERO____SEVEN____FIVE____THREE____NINE____FOUR____THREE__ or gp___ONE____ZERO____ZERO____SIX____EIGHT____NINE____ONE____NINE____NINE__ or gp___ONE____ZERO____THREE____ONE____SIX____ONE____ONE____ZERO____FOUR__ or gp___ONE____ZERO____ZERO____SEVEN____FIVE____FOUR____EIGHT____ONE____THREE__ or gp___ONE____ZERO____ZERO____SEVEN____FIVE____FOUR____SIX____NINE____EIGHT__

1487. Esterification of Of Hexanoylcoa for Transport into Cytosol (MNXR189502~)
   L-Carnitine + Hexanoyl Coenzyme A (N-C6:0Coenzyme A) <=> Hexanoyl Carnitine + CoA  (compartment x)
   Genes: gp___ONE____ZERO____ZERO____SEVEN____FIVE____ZERO____NINE____NINE____FIVE__

1488. Fatty Acid Beta Oxidation (C6->C4), Peroxisomal (MNXR157406)
   CoA + H2O + Hexanoyl Coenzyme A (N-C6:0Coenzyme A) + NAD+ + Oxygen => Acetyl Coenzyme A + Butanoyl Coenzyme A + Hydrogen Peroxide + NADH + H+  (compartment x)
   Genes: gp___ONE____ZERO____ZERO____SEVEN____FIVE____THREE____NINE____FOUR____THREE__ or gp___ONE____ZERO____ZERO____SIX____EIGHT____NINE____ONE____NINE____NINE__ or gp___ONE____ZERO____THREE____ONE____SIX____ONE____ONE____ZERO____FOUR__ or gp___ONE____ZERO____ZERO____SEVEN____FIVE____FOUR____EIGHT____ONE____THREE__ or gp___ONE____ZERO____ZERO____SEVEN____FIVE____FOUR____SIX____NINE____EIGHT__

1489. Esterification of Butyrylcoa to Butyrylcarnitine for Transport (MNXR96414~~)
   Butanoyl Coenzyme A + L-Carnitine <=> Butyryl Carnitine + CoA  (compartment x)
   Genes: gp___ONE____ZERO____ZERO____SEVEN____FIVE____ZERO____NINE____NINE____FIVE__

1490. Octanoyl-CoA:L-carnitine O-octanoyltransferase EC:2.3.1.137 (MNXR96425~~~)
   L-Carnitine + Octanoyl Coenzyme A (N-C8:0 Coenzyme A) => Octanoyl Carnitine + CoA  (compartment x)
   Genes: gp___ONE____ZERO____ZERO____SEVEN____FIVE____ZERO____NINE____NINE____FIVE__

1491. Acyl Coenzyme A Oxidase (MNXR162478)
   Gamma-Linolenoyl Coenzyme A + Oxygen => 2E,6Z,9Z,12Z-Octadecatetraenoyl Coenzyme A + Hydrogen Peroxide  (compartment x)
   Genes: gp___ONE____ZERO____ZERO____SEVEN____SIX____SEVEN____ZERO____SIX____ZERO__ or gp___ONE____ZERO____ZERO____SEVEN____SIX____SIX____ZERO____FOUR____THREE__ or gp___ONE____ZERO____ZERO____SIX____EIGHT____NINE____ONE____NINE____NINE__

1492. Enoyl Coenzyme A Hydratase (MNXR158711)
   2E,6Z,9Z,12Z-Octadecatetraenoyl Coenzyme A + H2O <=> 3(S)-Hydroxy-6Z,9Z,12Z-Octadecatrienoyl Coenzyme A  (compartment x)
   Genes: gp___ONE____ZERO____ZERO____SEVEN____FIVE____FOUR____SIX____NINE____EIGHT__

1493. 3-Hydroxyacyl Coenzyme A Dehydrogenase (MNXR158712)
   3(S)-Hydroxy-6Z,9Z,12Z-Octadecatrienoyl Coenzyme A + NAD+ <=> 3-Oxo-6Z,9Z,12Z-Octadecatrienoyl Coenzyme A + NADH + H+  (compartment x)
   Genes: gp___ONE____ZERO____THREE____ONE____SIX____ONE____ONE____ZERO____FOUR__ or gp___ONE____ZERO____ZERO____SEVEN____FIVE____FOUR____SIX____NINE____EIGHT__

1494. Fatty Acid Beta Oxidation (C10:1->C10:2), Peroxisomal (MNXR157315)
   4-Decenoyl Coenzyme A + Oxygen => 2,4-Decadienoyl Coenzyme A + Hydrogen Peroxide  (compartment x)
   Genes: gp___ONE____ZERO____ZERO____SIX____EIGHT____NINE____ONE____NINE____NINE__

1495. Fatty Acid Beta Oxidation (C10:2->C10:1), Peroxisomal (MNXR190370~)
   NADPH + 2,4-Decadienoyl Coenzyme A + H+ => 3-Decenoyl Coenzyme A + NADP+  (compartment x)
   Genes: gp___ONE____ZERO____ZERO____SEVEN____FIVE____NINE____THREE____TWO____THREE__

1496. Isomerization (C10:1), Peroxisomal (MNXR151253)
   3-Decenoyl Coenzyme A => Trans-Dec-2-Enoyl Coenzyme A  (compartment x)
   Genes: gp___ONE____ZERO____ZERO____SEVEN____FIVE____FOUR____SIX____NINE____EIGHT__ or gp___ONE____ZERO____ZERO____SEVEN____SIX____THREE____FOUR____FIVE____SIX__

1497. Fatty Acid Beta Oxidation (C10:1->C8:0), Peroxisomal (MNXR157316~)
   CoA + Trans-Dec-2-Enoyl Coenzyme A + H2O + NAD+ => H+ + Acetyl Coenzyme A + NADH + Octanoyl Coenzyme A (N-C8:0 Coenzyme A)  (compartment x)
   Genes: gp___ONE____ZERO____ZERO____SEVEN____FIVE____THREE____NINE____FOUR____THREE__ or gp___ONE____ZERO____ZERO____SEVEN____FIVE____FOUR____EIGHT____ONE____THREE__ or gp___ONE____ZERO____THREE____ONE____SIX____ONE____ONE____ZERO____FOUR__ or gp___ONE____ZERO____ZERO____SEVEN____FIVE____FOUR____SIX____NINE____EIGHT__

1498. RE1519X (MNXR157314~)
   FAD + 4-Decenoyl Coenzyme A <=> 2,4-Decadienoyl Coenzyme A + FADH2  (compartment x)
   Genes: gp___ONE____ZERO____ZERO____SIX____EIGHT____NINE____ONE____NINE____NINE__ or gp___ONE____ZERO____ZERO____SEVEN____SIX____SEVEN____ZERO____SIX____ZERO__

1499. Dodecenoyl Coenzyme A Isomerase (MNXR189175~~~)
   Cis,Cis-3,6-Dodecadienoyl Coenzyme A <=> Trans,Cis-Lauro-2,6-Dienoyl Coenzyme A  (compartment x)
   Genes: gp___ONE____ZERO____ZERO____SEVEN____SIX____THREE____FOUR____FIVE____SIX__ or gp___ONE____ZERO____ZERO____SEVEN____FIVE____FOUR____SIX____NINE____EIGHT__

1500. Enoyl Coenzyme A Hydratase (MNXR162458~)
   Trans,Cis-Lauro-2,6-Dienoyl Coenzyme A + H2O <=> (3S)-3-Hydroxydodec-Cis-6-Enoyl Coenzyme A  (compartment x)
   Genes: gp___ONE____ZERO____ZERO____SEVEN____FIVE____FOUR____SIX____NINE____EIGHT__

1501. RE1527X (MNXR103517~)
   (3S)-3-Hydroxydodec-Cis-6-Enoyl Coenzyme A + NAD+ <=> 3-Oxolaur-6-Cis-Enoyl Coenzyme A + NADH + H+  (compartment x)
   Genes: gp___ONE____ZERO____THREE____ONE____SIX____ONE____ONE____ZERO____FOUR__ or gp___ONE____ZERO____ZERO____SEVEN____FIVE____FOUR____SIX____NINE____EIGHT__

1502. RE1518X (MNXR162457~)
   Cis,Cis-Myristo-5,8-Dienoyl Coenzyme A + FAD => Trans-2-Cis,Cis-5,8-Tetradecatrienoyl Coenzyme A + FADH2  (compartment x)
   Genes: gp___ONE____ZERO____ZERO____SIX____EIGHT____NINE____ONE____NINE____NINE__ or gp___ONE____ZERO____ZERO____SEVEN____SIX____SEVEN____ZERO____SIX____ZERO__

1503. Enoyl Coenzyme A Hydratase (MNXR162459~)
   H2O + Trans-2-Cis,Cis-5,8-Tetradecatrienoyl Coenzyme A <=> 3(S)-Hydroxy-5Z,8Z-Tetradecadienoyl Coenzyme A  (compartment x)
   Genes: gp___ONE____ZERO____ZERO____SEVEN____FIVE____FOUR____SIX____NINE____EIGHT__

1504. 3-Hydroxyacyl Coenzyme A Dehydrogenase (MNXR103516~)
   3(S)-Hydroxy-5Z,8Z-Tetradecadienoyl Coenzyme A + NAD+ <=> H+ + 3-Oxo-Cis,Cis-5,8-Tetradecadienoyl Coenzyme A + NADH  (compartment x)
   Genes: gp___ONE____ZERO____THREE____ONE____SIX____ONE____ONE____ZERO____FOUR__ or gp___ONE____ZERO____ZERO____SEVEN____FIVE____FOUR____SIX____NINE____EIGHT__

1505. Oxidation of pravastatin to 3-hydroxy pravastatin in hepatocytes (MNXR153952)
   NADPH + H+ + Oxygen + pravastatin => 3'-S-hydroxy-pravastatin + H2O + NADP+  (endoplasmic reticulum)
   Genes: gp___ONE____ZERO____ZERO____SEVEN____SEVEN____THREE____ZERO____FIVE____NINE__ or gp___ONE____ZERO____ZERO____SEVEN____SIX____SIX____FIVE____TWO____FOUR__ or gp___ONE____ZERO____ZERO____SEVEN____SEVEN____THREE____THREE____FIVE____ONE__ or gp___ONE____ZERO____ZERO____SEVEN____SEVEN____FOUR____FIVE____NINE____FOUR__ or gp___ONE____ZERO____ZERO____SEVEN____SIX____ONE____SEVEN____TWO____FIVE__

1506. Conversion of 3-hydroxy simvastatin lactone to acid form (MNXR153956)
   3'-hydroxy-simvastatin-lactone form + H2O => 3'-hydroxy-simvastatin-acid form + H+  (cytosol)
   Genes: gp___ONE____ZERO____ZERO____SEVEN____SIX____TWO____EIGHT____TWO____SIX__

1507. Oxidation of acetaminophen to 3-OH-acetaminophen in hepatocytes (MNXR153988)
   acetaminophen/paracetamol + NADPH + H+ + Oxygen => 3-hydroxy-acetaminophen + H2O + NADP+  (endoplasmic reticulum)
   Genes: gp___ONE____ZERO____ZERO____SIX____EIGHT____NINE____ZERO____THREE____FOUR__ or gp___ONE____ZERO____ZERO____SEVEN____SIX____FIVE____EIGHT____NINE____ONE__

1508. 4.1.1.84-RXN (MNXR148291)
   H+ + D-dopachrome <=> 5,6-dihydroxyindole + CO2  (cytosol)
   Genes: gp_EGW__ONE____TWO____ONE____FIVE____TWO______FOUR____SIX______ONE__

1509. Oxidation of atorvastatin acid to 4-hydroxy-atorvastatin-acid in hepatocytes (MNXR154008)
   atorvastatin-acid + NADPH + H+ + Oxygen => 4-hydroxy-atorvastatin-acid / para-hydroxy-atorvastatin acid + H2O + NADP+  (endoplasmic reticulum)
   Genes: gp___ONE____ZERO____ZERO____SEVEN____SEVEN____THREE____ZERO____FIVE____NINE__ or gp___ONE____ZERO____ZERO____SEVEN____SIX____SIX____FIVE____TWO____FOUR__ or gp___ONE____ZERO____ZERO____SEVEN____SEVEN____THREE____THREE____FIVE____ONE__ or (gp___ONE____ZERO____ZERO____SEVEN____FIVE____ONE____FOUR____NINE____ONE__ and gp___ONE____ZERO____ZERO____SEVEN____FIVE____TWO____ZERO____SIX____FOUR__ and gp___ONE____ZERO____ZERO____SEVEN____SEVEN____TWO____SEVEN____SEVEN____SIX__)

1510. Conversion of 4-hydroxy-atorvastatin-lactone to its acid form in hepatocytes (MNXR154009)
   H2O + 4-hydroxy-atorvastatin-lactone / para-hydroxy-atorvastatin lactone => H+ + 4-hydroxy-atorvastatin-acid / para-hydroxy-atorvastatin acid  (cytosol)
   Genes: gp___ONE____ZERO____ZERO____SEVEN____SIX____TWO____EIGHT____TWO____SIX__

1511. Oxidation of atorvastatin lactone to 4-hydroxy-atorvastatin-lactone in hepatocytes (MNXR154012)
   atorvastatin-lactone + NADPH + H+ + Oxygen => NADP+ + 4-hydroxy-atorvastatin-lactone / para-hydroxy-atorvastatin lactone + H2O  (endoplasmic reticulum)
   Genes: gp___ONE____ZERO____ZERO____SEVEN____SEVEN____THREE____ZERO____FIVE____NINE__ or gp___ONE____ZERO____ZERO____SEVEN____SIX____SIX____FIVE____TWO____FOUR__ or gp___ONE____ZERO____ZERO____SEVEN____SEVEN____THREE____THREE____FIVE____ONE__

1512. L 4 hydroxyglutamate semialdehyde dehydrogenase  mitochondrial (MNXR95015)
   L-4-Hydroxyglutamic Semialdehyde + H2O + NAD+ => 2 H+ + Erythro-4-Hydroxy-L-Glutamate + NADH  (mitochondrion)
   Genes: gp___ONE____ZERO____ZERO____SEVEN____SIX____FOUR____NINE____NINE____FOUR__

1513. L-1-Pyrroline-3-hydroxy-5-carboxylate:NADP+ oxidoreductase Arginine and proline metabolism EC:1.5.1.12 (MNXR105368)
   L-1-Pyrroline-3-Hydroxy-5-Carboxylate + 2 H2O + NADP+ <=> Erythro-4-Hydroxy-L-Glutamate + NADPH + H+  (mitochondrion)
   Genes: gp___ONE____ZERO____ZERO____SEVEN____SIX____FOUR____NINE____NINE____FOUR__

1514. Oxidation of midazolam to 4-OH-midazolam in hepatocytes (MNXR154036)
   H+ + Midazolam + NADPH + Oxygen => 4-OH-midazolam + H2O + NADP+  (endoplasmic reticulum)
   Genes: gp___ONE____ZERO____ZERO____SEVEN____SEVEN____THREE____ZERO____FIVE____NINE__ or gp___ONE____ZERO____ZERO____SEVEN____SIX____SIX____FIVE____TWO____FOUR__ or gp___ONE____ZERO____ZERO____SEVEN____SEVEN____THREE____THREE____FIVE____ONE__

1515. Oxidation of 4-OH-midazolam to 1,4-Dihydroxy-midazolam in hepatocytes (MNXR153797)
   4-OH-midazolam + NADPH + H+ + Oxygen => 1,4-Dihydroxy-midazolam + H2O + NADP+  (endoplasmic reticulum)
   Genes: gp___ONE____ZERO____ZERO____SEVEN____SEVEN____THREE____ZERO____FIVE____NINE__ or gp___ONE____ZERO____ZERO____SEVEN____SIX____SIX____FIVE____TWO____FOUR__ or gp___ONE____ZERO____ZERO____SEVEN____SEVEN____THREE____THREE____FIVE____ONE__

1516. Glucuronidation of 4-OH-midazolam in enterocytes (MNXR154017)
   4-OH-midazolam + Uridine-5'-Diphosphate-Glucuronate => 4-OH-midazolam-glucuronide + H+ + Uridine Diphosphate  (endoplasmic reticulum)
   Genes: (gp___ONE____ZERO____ZERO____SEVEN____FIVE____ONE____THREE____TWO____FIVE__ and gp___ONE____ZERO____ZERO____SEVEN____FIVE____ONE____SEVEN____NINE____EIGHT__ and gp___ONE____ZERO____ZERO____SEVEN____SIX____THREE____FOUR____THREE____ZERO__) or gp___ONE____ZERO____ZERO____SEVEN____SIX____TWO____THREE____EIGHT____ZERO__ or gp___ONE____ZERO____ZERO____SEVEN____FIVE____ZERO____THREE____FOUR____ZERO__

1517. α-methylacyl-CoA racemase (MNXR109085)
   a (2S)-2-methylacyl-CoA <=> a (2R)-2-methylacyl-CoA  (cytosol)
   Genes: gp_EGV__NINE____TWO____THREE____ZERO____FOUR______FOUR____SIX______ONE__ or gp_EGW__ZERO____ZERO____NINE____TWO____ONE______FOUR____SIX______ONE__

1518. protein disulfide isomerase (MNXR115628)
   a protein with incorrect disulfide bonds => a protein with correct disulfide bonds  (cytosol)
   Genes: gp_EGW__ONE____TWO____SEVEN____SIX____EIGHT______FOUR____SIX______ONE__ or gp_EGV__NINE____SIX____SEVEN____FIVE____EIGHT______FOUR____SIX______ONE__ or gp_EGW__ZERO____FOUR____THREE____SIX____ONE______FOUR____SIX______ONE__ or gp_EGV__NINE____THREE____ZERO____EIGHT____THREE______FOUR____SIX______ONE__ or gp_EGV__NINE____THREE____FIVE____EIGHT____SEVEN______FOUR____SIX______ONE__ or gp_EGV__NINE____ONE____SIX____FIVE____NINE______FOUR____SIX______ONE__ or gp_EGW__ONE____ZERO____ONE____FIVE____ZERO______FOUR____SIX______ONE__ or gp_EGV__NINE____SEVEN____TWO____ZERO____SIX______FOUR____SIX______ONE__ or gp_EGW__ZERO____ONE____NINE____ONE____THREE______FOUR____SIX______ONE__ or gp_EGW__ZERO____TWO____ONE____FOUR____ZERO______FOUR____SIX______ONE__ or gp_EGW__ZERO____EIGHT____FOUR____EIGHT____ONE______FOUR____SIX______ONE__ or gp_EGV__NINE____SIX____FOUR____ONE____FOUR______FOUR____SIX______ONE__ or gp_EGV__NINE____THREE____ONE____EIGHT____TWO______FOUR____SIX______ONE__ or gp_EGW__ZERO____SIX____TWO____FIVE____EIGHT______FOUR____SIX______ONE__ or gp_EGW__ONE____TWO____NINE____SEVEN____ONE______FOUR____SIX______ONE__ or gp_EGV__NINE____SIX____THREE____TWO____FIVE______FOUR____SIX______ONE__ or gp_EGW__ONE____THREE____ZERO____FIVE____TWO______FOUR____SIX______ONE__ or gp_EGW__ZERO____TWO____FOUR____EIGHT____SEVEN______FOUR____SIX______ONE__ or gp_EGW__ZERO____EIGHT____FIVE____THREE____EIGHT______FOUR____SIX______ONE__

1519. gyrase (MNXR115632)
   a double stranded DNA + ATP <=> a negatively supercoiled DNA + ADP + phosphate  (cytosol)
   Genes: gp_EGW__ONE____ONE____SEVEN____ZERO____SIX______FOUR____SIX______ONE__ or gp_EGW__ZERO____ONE____TWO____SEVEN____SEVEN______FOUR____SIX______ONE__ or gp_EGW__ONE____THREE____ZERO____THREE____EIGHT______FOUR____SIX______ONE__ or gp_EGV__NINE____THREE____ZERO____NINE____SIX______FOUR____SIX______ONE__ or gp_EGW__ONE____FIVE____TWO____SEVEN____FOUR______FOUR____SIX______ONE__ or gp_EGW__ZERO____NINE____FIVE____SEVEN____TWO______FOUR____SIX______ONE__

1520. DNA topoisomerase type I (single strand cut, ATP-independent) (MNXR115631)
   a negatively supercoiled DNA <=> a relaxed DNA  (cytosol)
   Genes: gp_EGW__ZERO____ONE____TWO____SEVEN____SEVEN______FOUR____SIX______ONE__ or gp_EGV__NINE____THREE____ZERO____NINE____SIX______FOUR____SIX______ONE__ or gp_EGW__ONE____ONE____SEVEN____ZERO____SIX______FOUR____SIX______ONE__ or gp_EGW__ZERO____NINE____FIVE____SEVEN____TWO______FOUR____SIX______ONE__

1521. Oxidation of 3-alpha-iso-pravastatin to 5,6-epoxy-3-alpha-iso-pravastatin in hepatocytes (MNXR154051)
   3-alpha-iso-pravastatin + NADPH + H+ + Oxygen => 5,6-epoxy-3-alpha-iso-pravastatin + H2O + NADP+  (endoplasmic reticulum)
   Genes: gp___ONE____ZERO____ZERO____SEVEN____SEVEN____THREE____ZERO____FIVE____NINE__ or gp___ONE____ZERO____ZERO____SEVEN____SIX____SIX____FIVE____TWO____FOUR__ or gp___ONE____ZERO____ZERO____SEVEN____SEVEN____THREE____THREE____FIVE____ONE__

1522. Oxidation of fluvastatin to 5-hydroxy-fluvastatin in hepatocytes (MNXR154069)
   H+ + fluvastatin + NADPH + Oxygen => H2O + 5-hydroxy-fluvastatin + NADP+  (endoplasmic reticulum)
   Genes: gp___ONE____ONE____THREE____EIGHT____THREE____ZERO____SIX____SIX____THREE__ or gp___ONE____ZERO____ZERO____SEVEN____SEVEN____THREE____ZERO____FIVE____NINE__ or gp___ONE____ZERO____ZERO____SEVEN____SIX____SIX____FIVE____TWO____FOUR__ or gp___ONE____ZERO____ZERO____SEVEN____SEVEN____THREE____THREE____FIVE____ONE__ or (gp___ONE____ZERO____ZERO____SEVEN____FIVE____ONE____FOUR____NINE____ONE__ and gp___ONE____ZERO____ZERO____SEVEN____FIVE____TWO____ZERO____SIX____FOUR__ and gp___ONE____ZERO____ZERO____SEVEN____SEVEN____TWO____SEVEN____SEVEN____SIX__) or gp___ONE____ZERO____ZERO____SEVEN____FIVE____ZERO____FIVE____ZERO____EIGHT__

1523. anspartyl-tRNA(Asn) amidotransferase (MNXR115647)
   L-glutamine + an L-aspartyl-[tRNAAsn] + ATP + H2O => L-glutamate + an L-asparaginyl-[tRNAAsn] + phosphate + ADP + H+  (cytosol)
   Genes: gp_EGV__NINE____SEVEN____NINE____TWO____NINE______FOUR____SIX______ONE__ or gp_EGW__ZERO____NINE____TWO____FIVE____ONE______FOUR____SIX______ONE__ or gp_EGW__ZERO____FIVE____THREE____ZERO____SIX______FOUR____SIX______ONE__ or gp_EGV__NINE____EIGHT____EIGHT____TWO____THREE______FOUR____SIX______ONE__ or gp_EGW__ZERO____SEVEN____THREE____ONE____THREE______FOUR____SIX______ONE__

1524. glutamyl-tRNA(Gln) amidotransferase (MNXR115648)
   L-glutamine + an L-glutamyl-[tRNAGln] + ATP + H2O => L-glutamate + an L-glutaminyl-[tRNAGln] + phosphate + ADP + H+  (cytosol)
   Genes: gp_EGV__NINE____SEVEN____NINE____TWO____NINE______FOUR____SIX______ONE__ or gp_EGW__ZERO____NINE____TWO____FIVE____ONE______FOUR____SIX______ONE__ or gp_EGW__ZERO____FIVE____THREE____ZERO____SIX______FOUR____SIX______ONE__ or gp_EGV__NINE____EIGHT____EIGHT____TWO____THREE______FOUR____SIX______ONE__ or gp_EGW__ZERO____SEVEN____THREE____ONE____THREE______FOUR____SIX______ONE__

1525. Oxidation of gliclazide to 6-beta-OH-gliclazide in hepatocytes (MNXR154078)
   Gliclazide + NADPH + H+ + Oxygen => 6-beta-OH-gliclazide + H2O + NADP+  (endoplasmic reticulum)
   Genes: gp___ONE____ONE____THREE____EIGHT____THREE____ZERO____SIX____SIX____THREE__ or (gp___ONE____ZERO____ZERO____SEVEN____FIVE____ONE____FOUR____NINE____ONE__ and gp___ONE____ZERO____ZERO____SEVEN____FIVE____TWO____ZERO____SIX____FOUR__ and gp___ONE____ZERO____ZERO____SEVEN____SEVEN____TWO____SEVEN____SEVEN____SIX__) or gp___ONE____ZERO____ZERO____SEVEN____FIVE____ZERO____FIVE____ZERO____EIGHT__

1526. Conversion of 6-beta-carboxy simvastatin lactone to acid form (MNXR154079)
   6'-beta-carboxy-simvastatin-lactone form + H2O => 6'-beta-carboxy-simvastatin-acid form + H+  (cytosol)
   Genes: gp___ONE____ZERO____ZERO____SEVEN____SIX____TWO____EIGHT____TWO____SIX__